Faecalibacterium prausnitzii A2-165 (manuelgloeckler/ncmw): Glycine and Serine and Threonine
Organism: Faecalibacterium prausnitzii
13 reactions and 12 genes.

reaction | equation | compartment | EC | gene rule | PMID
L-serine deaminase | L-Serine_C3H7NO3 → Ammonium_H3N + Pyruvate_C3H4O3 | cytosol | 4.3.1.17 | FAEPRAA2165_00209 and FAEPRAA2165_00210 | - Closed in the default model.
L-allo-Threonine Aldolase | L-Allo-threonine_C4H9NO3 → Glycine_C2H5NO2 + Acetaldehyde_C2H4O | cytosol | 4.1.2.5 | FAEPRAA2165_00658 | -
homoserine kinase | ATP_C10H16N5O13P3 + L-Homoserine_C4H9NO3 → ADP_C10H15N5O10P2 + H+ + O-Phospho-L-homoserine_C4H10NO6P | cytosol | 2.7.1.39 | FAEPRAA2165_02143 | -
threonine synthase | H2O_H2O + O-Phospho-L-homoserine_C4H10NO6P → Phosphate_H3O4P + L-Threonine_C4H9NO3 | cytosol | 4.2.3.1 | FAEPRAA2165_02385 | -
Threonine aldolase | L-Threonine_C4H9NO3 → Glycine_C2H5NO2 + Acetaldehyde_C2H4O | cytosol | 4.1.2.5 | FAEPRAA2165_00658 | -
aspartate-semialdehyde dehydrogenase | Phosphate_H3O4P + NADP+_C21H28N7O17P3 + L-Aspartate 4-semialdehyde_C4H7NO3 ⇌ H+ + NADPH_C21H30N7O17P3 + 4-Phospho-L-aspartate_C4H8NO7P | cytosol | 1.2.1.11 | FAEPRAA2165_02314 | -
L-allo-threonine dehydrogenase | NADP+_C21H28N7O17P3 + L-Allo-threonine_C4H9NO3 ⇌ H+ + NADPH_C21H30N7O17P3 + L-2-Amino-3-oxobutanoate_C4H7NO3 | cytosol | 4.1.2.5 | FAEPRAA2165_00658 | -
homoserine dehydrogenase (NADPH) | NADP+_C21H28N7O17P3 + L-Homoserine_C4H9NO3 ⇌ H+ + NADPH_C21H30N7O17P3 + L-Aspartate 4-semialdehyde_C4H7NO3 | cytosol | 1.1.1.3 | FAEPRAA2165_02144 | -
Hydroxypyruvate reductase (NADPH) | H+ + NADPH_C21H30N7O17P3 + Hydroxypyruvate_C3H4O4 → NADP+_C21H28N7O17P3 + (R)-Glycerate_C3H6O4 | cytosol | 1.1.1.81 | FAEPRAA2165_02915 | -
aspartate kinase | ATP_C10H16N5O13P3 + L-Aspartate_C4H7NO4 ⇌ ADP_C10H15N5O10P2 + 4-Phospho-L-aspartate_C4H8NO7P | cytosol | 2.7.2.4 | FAEPRAA2165_02142 | -
phosphoserine transaminase | L-Glutamate_C5H9NO4 + 3-Phosphohydroxypyruvate_C3H5O7P → 2-Oxoglutarate_C5H6O5 + O-Phospho-L-Serine_C3H8NO6P | cytosol | 2.6.1.52 | FAEPRAA2165_00422 | -
Hydroxypyruvate reductase (NADPH) | H+ + NADH_C21H29N7O14P2 + Hydroxypyruvate_C3H4O4 → NAD+_C21H27N7O14P2 + (R)-Glycerate_C3H6O4 | cytosol | 1.1.1.29 | FAEPRAA2165_01388 | -
phosphoglycerate dehydrogenase | NAD+_C21H27N7O14P2 + 3-Phospho-D-glycerate_C3H7O7P → H+ + NADH_C21H29N7O14P2 + 3-Phosphohydroxypyruvate_C3H5O7P | cytosol | 1.1.1.95 | FAEPRAA2165_00423 | -